1262797.0 (lanl/friendlyNets): ubiquinol-8 biosynthesis (eukaryotic)
Organism: Clostridium sp. CAG:349
3 reactions.
The model file names no subsystems; reactions are grouped by the subsystem or pathway that their identifiers have in BiGG, VMH, KEGG or MetaCyc, so a group may be only a fragment of its pathway.

- NADPH + O2 + H+ + 3-Octaprenyl-4-hydroxybenzoate -> 3,4-dihydroxy-5-all-trans-octaprenylbenzoate + H2O + NADP in the cytosol. RXN-9277 (EC 1.14.13.-), no gene assigned.
- S-Adenosyl-L-methionine + 3,4-dihydroxy-5-all-trans-octaprenylbenzoate -> S-Adenosyl-homocysteine + H+ + 3-(3,7,11,15,19,23-octamethyltetracosa-2,6,10,14,18,22-hexaenyl) -4-hydroxy-5-methoxy-benzoic acid in the cytosol. 3-octaprenyl-4,5-dihydroxybenzoate methyltransferase (EC 2.1.1.114), no gene assigned.
- 3-(3,7,11,15,19,23-octamethyltetracosa-2,6,10,14,18,22-hexaenyl) -4-hydroxy-5-methoxy-benzoic acid + H+ -> CO2 + 2-Octaprenyl-6-methoxyphenol in the cytosol. RXN-9283 (EC 4.1.1.-), no gene assigned.